Transport in an organism or community that the file does not name (part 87 of 101)
Subsystem of modelKMX_HSA (edkerk/pcSecYeastSpecies), a genome-scale metabolic model of an organism or community that the file does not name. It holds 21474 reactions and 269 genes.
The model file names no subsystems; reactions are grouped by the subsystem or pathway that their identifiers have in BiGG, VMH, KEGG or MetaCyc, so a group may be only a fragment of its pathway.

- citrate [extracellular] → citrate [cytoplasm]. diffusion: citrate, H+ [e]<=>[c], encoded by KLMA_50274.
- citrate [mitochondrion] → citrate [cytoplasm]. diffusion: citrate [m]=>[c], encoded by KLMA_30208.
- 2-oxoglutarate [cytoplasm] + succinate [extracellular] → succinate [cytoplasm] + 2-oxoglutarate [extracellular]. symport: 2-oxoglutarate, succinate [e]<=>[c], encoded by KLMA_30093.
- fumarate [cytoplasm] + 2-oxoglutarate [extracellular] → 2-oxoglutarate [cytoplasm] + fumarate [extracellular]. symport: 2-oxoglutarate, fumarate [e]<=>[c], encoded by KLMA_30093.
- 2-oxoglutarate [cytoplasm] + fumarate [extracellular] → fumarate [cytoplasm] + 2-oxoglutarate [extracellular]. symport: 2-oxoglutarate, fumarate [e]<=>[c], encoded by KLMA_30093.
- fumarate [cytoplasm] + 2-oxoglutarate [extracellular] → 2-oxoglutarate [cytoplasm] + fumarate [extracellular]. symport: 2-oxoglutarate, fumarate [e]<=>[c], encoded by KLMA_20795.
- 2-oxoglutarate [cytoplasm] + fumarate [extracellular] → fumarate [cytoplasm] + 2-oxoglutarate [extracellular]. symport: 2-oxoglutarate, fumarate [e]<=>[c], encoded by KLMA_20795.
- oxaloacetate [cytoplasm] + 2-oxoglutarate [extracellular] → 2-oxoglutarate [cytoplasm] + oxaloacetate [extracellular]. symport: 2-oxoglutarate, oxaloacetate [e]<=>[c], encoded by KLMA_30093.
- 2-oxoglutarate [cytoplasm] + oxaloacetate [extracellular] → oxaloacetate [cytoplasm] + 2-oxoglutarate [extracellular]. symport: 2-oxoglutarate, oxaloacetate [e]<=>[c], encoded by KLMA_30093.
- oxaloacetate [cytoplasm] + 2-oxoglutarate [extracellular] → 2-oxoglutarate [cytoplasm] + oxaloacetate [extracellular]. symport: 2-oxoglutarate, oxaloacetate [e]<=>[c], encoded by KLMA_20795.
- 2-oxoglutarate [cytoplasm] + oxaloacetate [extracellular] → oxaloacetate [cytoplasm] + 2-oxoglutarate [extracellular]. symport: 2-oxoglutarate, oxaloacetate [e]<=>[c], encoded by KLMA_20795.
- succinate [cytoplasm] + 2-oxoglutarate [extracellular] → 2-oxoglutarate [cytoplasm] + succinate [extracellular]. symport: 2-oxoglutarate, succinate [e]<=>[c], encoded by KLMA_30093.
- 2-oxoglutarate [cytoplasm] + succinate [extracellular] → succinate [cytoplasm] + 2-oxoglutarate [extracellular]. symport: 2-oxoglutarate, succinate [e]<=>[c], encoded by KLMA_20795.
- succinate [cytoplasm] + 2-oxoglutarate [extracellular] → 2-oxoglutarate [cytoplasm] + succinate [extracellular]. symport: 2-oxoglutarate, succinate [e]<=>[c], encoded by KLMA_20795.
- 2-oxoglutarate [cytoplasm] + H+ [extracellular] → H+ [cytoplasm] + 2-oxoglutarate [extracellular]. antiport: 2-oxoglutarate vs H+ [e]<=>[c], encoded by KLMA_70354.
- H+ [cytoplasm] + 2-oxoglutarate [extracellular] → 2-oxoglutarate [cytoplasm] + H+ [extracellular]. antiport: 2-oxoglutarate vs H+ [e]<=>[c], encoded by KLMA_70354.
- 2-oxoglutarate [cytoplasm] + H+ [extracellular] → H+ [cytoplasm] + 2-oxoglutarate [extracellular]. antiport: 2-oxoglutarate vs H+ [e]<=>[c], encoded by KLMA_60531.
- H+ [cytoplasm] + 2-oxoglutarate [extracellular] → 2-oxoglutarate [cytoplasm] + H+ [extracellular]. antiport: 2-oxoglutarate vs H+ [e]<=>[c], encoded by KLMA_60531.
- 2-oxoglutarate [cytoplasm] + H+ [extracellular] → H+ [cytoplasm] + 2-oxoglutarate [extracellular]. antiport: 2-oxoglutarate vs H+ [e]<=>[c], encoded by KLMA_60041.
- H+ [cytoplasm] + 2-oxoglutarate [extracellular] → 2-oxoglutarate [cytoplasm] + H+ [extracellular]. antiport: 2-oxoglutarate vs H+ [e]<=>[c], encoded by KLMA_60041.
- 2-oxoglutarate [cytoplasm] + H+ [extracellular] → H+ [cytoplasm] + 2-oxoglutarate [extracellular]. antiport: 2-oxoglutarate vs H+ [e]<=>[c], encoded by KLMA_30093.
- H+ [cytoplasm] + 2-oxoglutarate [extracellular] → 2-oxoglutarate [cytoplasm] + H+ [extracellular]. antiport: 2-oxoglutarate vs H+ [e]<=>[c], encoded by KLMA_30093.
- 2-oxoglutarate [cytoplasm] + H+ [extracellular] → H+ [cytoplasm] + 2-oxoglutarate [extracellular]. antiport: 2-oxoglutarate vs H+ [e]<=>[c], encoded by KLMA_20795.
- H+ [cytoplasm] + 2-oxoglutarate [extracellular] → 2-oxoglutarate [cytoplasm] + H+ [extracellular]. antiport: 2-oxoglutarate vs H+ [e]<=>[c], encoded by KLMA_20795.
- 2-oxoglutarate [cytoplasm] + H+ [extracellular] → H+ [cytoplasm] + 2-oxoglutarate [extracellular]. antiport: 2-oxoglutarate vs H+ [e]<=>[c], encoded by KLMA_20485.
- H+ [cytoplasm] + 2-oxoglutarate [extracellular] → 2-oxoglutarate [cytoplasm] + H+ [extracellular]. antiport: 2-oxoglutarate vs H+ [e]<=>[c], encoded by KLMA_20485.
- 2-oxoglutarate [cytoplasm] + H+ [extracellular] → H+ [cytoplasm] + 2-oxoglutarate [extracellular]. antiport: 2-oxoglutarate vs H+ [e]<=>[c], encoded by KLMA_50433.
- H+ [cytoplasm] + 2-oxoglutarate [extracellular] → 2-oxoglutarate [cytoplasm] + H+ [extracellular]. antiport: 2-oxoglutarate vs H+ [e]<=>[c], encoded by KLMA_50433.
- 2-oxoglutarate [cytoplasm] + H+ [extracellular] → H+ [cytoplasm] + 2-oxoglutarate [extracellular]. antiport: 2-oxoglutarate vs H+ [e]<=>[c], encoded by KLMA_80068.
- H+ [cytoplasm] + 2-oxoglutarate [extracellular] → 2-oxoglutarate [cytoplasm] + H+ [extracellular]. antiport: 2-oxoglutarate vs H+ [e]<=>[c], encoded by KLMA_80068.
- 2-oxoglutarate [cytoplasm] → 2-oxoglutarate [extracellular]. diffusion: 2-oxoglutarate [e]<=>[c], encoded by KLMA_20691.
- 2-oxoglutarate [extracellular] → 2-oxoglutarate [cytoplasm]. diffusion: 2-oxoglutarate [e]<=>[c], encoded by KLMA_20691.
- 2-oxoglutarate [cytoplasm] → 2-oxoglutarate [extracellular]. diffusion: 2-oxoglutarate [e]<=>[c], encoded by KLMA_60040.
- 2-oxoglutarate [extracellular] → 2-oxoglutarate [cytoplasm]. diffusion: 2-oxoglutarate [e]<=>[c], encoded by KLMA_60040.
- 2-oxoglutarate [cytoplasm] → 2-oxoglutarate [extracellular]. diffusion: 2-oxoglutarate [e]<=>[c], encoded by KLMA_20459.
- 2-oxoglutarate [extracellular] → 2-oxoglutarate [cytoplasm]. diffusion: 2-oxoglutarate [e]<=>[c], encoded by KLMA_20459.
- 2-oxoglutarate [cytoplasm] → 2-oxoglutarate [extracellular]. diffusion: 2-oxoglutarate [e]<=>[c], encoded by KLMA_80367.
- 2-oxoglutarate [extracellular] → 2-oxoglutarate [cytoplasm]. diffusion: 2-oxoglutarate [e]<=>[c], encoded by KLMA_80367.
- 2-oxoglutarate [cytoplasm] → 2-oxoglutarate [extracellular]. diffusion: 2-oxoglutarate [e]<=>[c], encoded by KLMA_50592.
- 2-oxoglutarate [extracellular] → 2-oxoglutarate [cytoplasm]. diffusion: 2-oxoglutarate [e]<=>[c], encoded by KLMA_50592.
- 2-oxoglutarate [cytoplasm] → 2-oxoglutarate [extracellular]. diffusion: 2-oxoglutarate [e]<=>[c], encoded by KLMA_10712.
- 2-oxoglutarate [extracellular] → 2-oxoglutarate [cytoplasm]. diffusion: 2-oxoglutarate [e]<=>[c], encoded by KLMA_10712.
- 2-oxoglutarate [cytoplasm] → 2-oxoglutarate [extracellular]. diffusion: 2-oxoglutarate [e]<=>[c], encoded by KLMA_50274.
- 2-oxoglutarate [extracellular] → 2-oxoglutarate [cytoplasm]. diffusion: 2-oxoglutarate [e]<=>[c], encoded by KLMA_50274.
- oxaloacetate [cytoplasm] + succinate [extracellular] → succinate [cytoplasm] + oxaloacetate [extracellular]. symport: oxaloacetate, succinate [e]<=>[c], encoded by KLMA_30093.
- fumarate [cytoplasm] + oxaloacetate [extracellular] → oxaloacetate [cytoplasm] + fumarate [extracellular]. symport: fumarate, oxaloacetate [e]<=>[c], encoded by KLMA_30093.
- oxaloacetate [cytoplasm] + fumarate [extracellular] → fumarate [cytoplasm] + oxaloacetate [extracellular]. symport: fumarate, oxaloacetate [e]<=>[c], encoded by KLMA_30093.
- fumarate [cytoplasm] + oxaloacetate [extracellular] → oxaloacetate [cytoplasm] + fumarate [extracellular]. symport: fumarate, oxaloacetate [e]<=>[c], encoded by KLMA_20795.
- oxaloacetate [cytoplasm] + fumarate [extracellular] → fumarate [cytoplasm] + oxaloacetate [extracellular]. symport: fumarate, oxaloacetate [e]<=>[c], encoded by KLMA_20795.
- succinate [mitochondrion] + fumarate [cytoplasm] → fumarate [mitochondrion] + succinate [cytoplasm]. antiport: fumarate vs succinate [c]<=>[m], encoded by KLMA_70354.
- fumarate [mitochondrion] + succinate [cytoplasm] → succinate [mitochondrion] + fumarate [cytoplasm]. antiport: fumarate vs succinate [c]<=>[m], encoded by KLMA_70354.
- succinate [mitochondrion] + fumarate [cytoplasm] → fumarate [mitochondrion] + succinate [cytoplasm]. antiport: fumarate vs succinate [c]<=>[m], encoded by KLMA_60531.
- fumarate [mitochondrion] + succinate [cytoplasm] → succinate [mitochondrion] + fumarate [cytoplasm]. antiport: fumarate vs succinate [c]<=>[m], encoded by KLMA_60531.
- succinate [mitochondrion] + fumarate [cytoplasm] → fumarate [mitochondrion] + succinate [cytoplasm]. antiport: fumarate vs succinate [c]<=>[m], encoded by KLMA_60041.
- fumarate [mitochondrion] + succinate [cytoplasm] → succinate [mitochondrion] + fumarate [cytoplasm]. antiport: fumarate vs succinate [c]<=>[m], encoded by KLMA_60041.
- succinate [mitochondrion] + fumarate [cytoplasm] → fumarate [mitochondrion] + succinate [cytoplasm]. antiport: fumarate vs succinate [c]<=>[m], encoded by KLMA_30093.
- fumarate [mitochondrion] + succinate [cytoplasm] → succinate [mitochondrion] + fumarate [cytoplasm]. antiport: fumarate vs succinate [c]<=>[m], encoded by KLMA_30093.
- succinate [mitochondrion] + fumarate [cytoplasm] → fumarate [mitochondrion] + succinate [cytoplasm]. antiport: fumarate vs succinate [c]<=>[m], encoded by KLMA_20795.
- fumarate [mitochondrion] + succinate [cytoplasm] → succinate [mitochondrion] + fumarate [cytoplasm]. antiport: fumarate vs succinate [c]<=>[m], encoded by KLMA_20795.
- succinate [mitochondrion] + fumarate [cytoplasm] → fumarate [mitochondrion] + succinate [cytoplasm]. antiport: fumarate vs succinate [c]<=>[m], encoded by KLMA_20485.
- fumarate [mitochondrion] + succinate [cytoplasm] → succinate [mitochondrion] + fumarate [cytoplasm]. antiport: fumarate vs succinate [c]<=>[m], encoded by KLMA_20485.
- succinate [mitochondrion] + fumarate [cytoplasm] → fumarate [mitochondrion] + succinate [cytoplasm]. antiport: fumarate vs succinate [c]<=>[m], encoded by KLMA_50433.
- fumarate [mitochondrion] + succinate [cytoplasm] → succinate [mitochondrion] + fumarate [cytoplasm]. antiport: fumarate vs succinate [c]<=>[m], encoded by KLMA_50433.
- fumarate [cytoplasm] + succinate [extracellular] → succinate [cytoplasm] + fumarate [extracellular]. antiport: fumarate vs succinate [e]<=>[c], encoded by KLMA_70354.
- succinate [cytoplasm] + fumarate [extracellular] → fumarate [cytoplasm] + succinate [extracellular]. antiport: fumarate vs succinate [e]<=>[c], encoded by KLMA_70354.
- fumarate [cytoplasm] + succinate [extracellular] → succinate [cytoplasm] + fumarate [extracellular]. antiport: fumarate vs succinate [e]<=>[c], encoded by KLMA_60531.
- succinate [cytoplasm] + fumarate [extracellular] → fumarate [cytoplasm] + succinate [extracellular]. antiport: fumarate vs succinate [e]<=>[c], encoded by KLMA_60531.
- fumarate [cytoplasm] + succinate [extracellular] → succinate [cytoplasm] + fumarate [extracellular]. antiport: fumarate vs succinate [e]<=>[c], encoded by KLMA_60041.
- succinate [cytoplasm] + fumarate [extracellular] → fumarate [cytoplasm] + succinate [extracellular]. antiport: fumarate vs succinate [e]<=>[c], encoded by KLMA_60041.
- fumarate [cytoplasm] + succinate [extracellular] → succinate [cytoplasm] + fumarate [extracellular]. antiport: fumarate vs succinate [e]<=>[c], encoded by KLMA_30093.
- succinate [cytoplasm] + fumarate [extracellular] → fumarate [cytoplasm] + succinate [extracellular]. antiport: fumarate vs succinate [e]<=>[c], encoded by KLMA_30093.
- fumarate [cytoplasm] + succinate [extracellular] → succinate [cytoplasm] + fumarate [extracellular]. antiport: fumarate vs succinate [e]<=>[c], encoded by KLMA_20795.
- succinate [cytoplasm] + fumarate [extracellular] → fumarate [cytoplasm] + succinate [extracellular]. antiport: fumarate vs succinate [e]<=>[c], encoded by KLMA_20795.
- fumarate [cytoplasm] + succinate [extracellular] → succinate [cytoplasm] + fumarate [extracellular]. antiport: fumarate vs succinate [e]<=>[c], encoded by KLMA_20485.
- succinate [cytoplasm] + fumarate [extracellular] → fumarate [cytoplasm] + succinate [extracellular]. antiport: fumarate vs succinate [e]<=>[c], encoded by KLMA_20485.
- fumarate [cytoplasm] + succinate [extracellular] → succinate [cytoplasm] + fumarate [extracellular]. antiport: fumarate vs succinate [e]<=>[c], encoded by KLMA_50433.
- succinate [cytoplasm] + fumarate [extracellular] → fumarate [cytoplasm] + succinate [extracellular]. antiport: fumarate vs succinate [e]<=>[c], encoded by KLMA_50433.
- fumarate [cytoplasm] → fumarate [extracellular]. diffusion: fumarate [e]<=>[c], encoded by KLMA_20691.
- fumarate [extracellular] → fumarate [cytoplasm]. diffusion: fumarate [e]<=>[c], encoded by KLMA_20691.
- fumarate [cytoplasm] → fumarate [extracellular]. diffusion: fumarate [e]<=>[c], encoded by KLMA_60040.
- fumarate [extracellular] → fumarate [cytoplasm]. diffusion: fumarate [e]<=>[c], encoded by KLMA_60040.
- fumarate [cytoplasm] → fumarate [extracellular]. diffusion: fumarate [e]<=>[c], encoded by KLMA_20459.
- fumarate [extracellular] → fumarate [cytoplasm]. diffusion: fumarate [e]<=>[c], encoded by KLMA_20459.
- fumarate [cytoplasm] → fumarate [extracellular]. diffusion: fumarate [e]<=>[c], encoded by KLMA_80367.
- fumarate [extracellular] → fumarate [cytoplasm]. diffusion: fumarate [e]<=>[c], encoded by KLMA_80367.
- fumarate [cytoplasm] → fumarate [extracellular]. diffusion: fumarate [e]<=>[c], encoded by KLMA_50592.
- fumarate [extracellular] → fumarate [cytoplasm]. diffusion: fumarate [e]<=>[c], encoded by KLMA_50592.
- fumarate [cytoplasm] → fumarate [extracellular]. diffusion: fumarate [e]<=>[c], encoded by KLMA_10712.
- fumarate [extracellular] → fumarate [cytoplasm]. diffusion: fumarate [e]<=>[c], encoded by KLMA_10712.
- fumarate [cytoplasm] → fumarate [extracellular]. diffusion: fumarate [e]<=>[c], encoded by KLMA_50274.
- fumarate [extracellular] → fumarate [cytoplasm]. diffusion: fumarate [e]<=>[c], encoded by KLMA_50274.
- oxaloacetate [cytoplasm] + succinate [extracellular] → succinate [cytoplasm] + oxaloacetate [extracellular]. symport: oxaloacetate, succinate [e]<=>[c], encoded by KLMA_20795.
- succinate [cytoplasm] + oxaloacetate [extracellular] → oxaloacetate [cytoplasm] + succinate [extracellular]. symport: oxaloacetate, succinate [e]<=>[c], encoded by KLMA_30093.
- H+ [cytoplasm] + oxaloacetate [cytoplasm] → H+ [mitochondrion] + oxaloacetate [mitochondrion]. antiport: H+ vs oxaloacetate [c]<=>[m], encoded by KLMA_70354.
- H+ [mitochondrion] + oxaloacetate [mitochondrion] → H+ [cytoplasm] + oxaloacetate [cytoplasm]. antiport: H+ vs oxaloacetate [c]<=>[m], encoded by KLMA_70354.
- H+ [cytoplasm] + oxaloacetate [cytoplasm] → H+ [mitochondrion] + oxaloacetate [mitochondrion]. antiport: H+ vs oxaloacetate [c]<=>[m], encoded by KLMA_60531.
- H+ [mitochondrion] + oxaloacetate [mitochondrion] → H+ [cytoplasm] + oxaloacetate [cytoplasm]. antiport: H+ vs oxaloacetate [c]<=>[m], encoded by KLMA_60531.
- H+ [cytoplasm] + oxaloacetate [cytoplasm] → H+ [mitochondrion] + oxaloacetate [mitochondrion]. antiport: H+ vs oxaloacetate [c]<=>[m], encoded by KLMA_60041.
- H+ [mitochondrion] + oxaloacetate [mitochondrion] → H+ [cytoplasm] + oxaloacetate [cytoplasm]. antiport: H+ vs oxaloacetate [c]<=>[m], encoded by KLMA_60041.
- H+ [cytoplasm] + oxaloacetate [cytoplasm] → H+ [mitochondrion] + oxaloacetate [mitochondrion]. antiport: H+ vs oxaloacetate [c]<=>[m], encoded by KLMA_30093.
- H+ [mitochondrion] + oxaloacetate [mitochondrion] → H+ [cytoplasm] + oxaloacetate [cytoplasm]. antiport: H+ vs oxaloacetate [c]<=>[m], encoded by KLMA_30093.
- H+ [cytoplasm] + oxaloacetate [cytoplasm] → H+ [mitochondrion] + oxaloacetate [mitochondrion]. antiport: H+ vs oxaloacetate [c]<=>[m], encoded by KLMA_20795.
- H+ [mitochondrion] + oxaloacetate [mitochondrion] → H+ [cytoplasm] + oxaloacetate [cytoplasm]. antiport: H+ vs oxaloacetate [c]<=>[m], encoded by KLMA_20795.
- H+ [cytoplasm] + oxaloacetate [cytoplasm] → H+ [mitochondrion] + oxaloacetate [mitochondrion]. antiport: H+ vs oxaloacetate [c]<=>[m], encoded by KLMA_20485.
- H+ [mitochondrion] + oxaloacetate [mitochondrion] → H+ [cytoplasm] + oxaloacetate [cytoplasm]. antiport: H+ vs oxaloacetate [c]<=>[m], encoded by KLMA_20485.
- H+ [cytoplasm] + oxaloacetate [cytoplasm] → H+ [mitochondrion] + oxaloacetate [mitochondrion]. antiport: H+ vs oxaloacetate [c]<=>[m], encoded by KLMA_50433.
- H+ [mitochondrion] + oxaloacetate [mitochondrion] → H+ [cytoplasm] + oxaloacetate [cytoplasm]. antiport: H+ vs oxaloacetate [c]<=>[m], encoded by KLMA_50433.
- H+ [cytoplasm] + oxaloacetate [cytoplasm] → H+ [mitochondrion] + oxaloacetate [mitochondrion]. antiport: H+ vs oxaloacetate [c]<=>[m], encoded by KLMA_80068.
- H+ [mitochondrion] + oxaloacetate [mitochondrion] → H+ [cytoplasm] + oxaloacetate [cytoplasm]. antiport: H+ vs oxaloacetate [c]<=>[m], encoded by KLMA_80068.
- oxaloacetate [cytoplasm] + H+ [extracellular] → H+ [cytoplasm] + oxaloacetate [extracellular]. antiport: H+ vs oxaloacetate [e]<=>[c], encoded by KLMA_70354.
- succinate [cytoplasm] + oxaloacetate [extracellular] → oxaloacetate [cytoplasm] + succinate [extracellular]. symport: oxaloacetate, succinate [e]<=>[c], encoded by KLMA_20795.
- oxaloacetate [cytoplasm] + H+ [extracellular] → H+ [cytoplasm] + oxaloacetate [extracellular]. antiport: H+ vs oxaloacetate [e]<=>[c], encoded by KLMA_60531.
- H+ [cytoplasm] + oxaloacetate [extracellular] → oxaloacetate [cytoplasm] + H+ [extracellular]. antiport: H+ vs oxaloacetate [e]<=>[c], encoded by KLMA_70354.
- oxaloacetate [cytoplasm] + H+ [extracellular] → H+ [cytoplasm] + oxaloacetate [extracellular]. antiport: H+ vs oxaloacetate [e]<=>[c], encoded by KLMA_60041.
- H+ [cytoplasm] + oxaloacetate [extracellular] → oxaloacetate [cytoplasm] + H+ [extracellular]. antiport: H+ vs oxaloacetate [e]<=>[c], encoded by KLMA_60531.
- oxaloacetate [cytoplasm] + H+ [extracellular] → H+ [cytoplasm] + oxaloacetate [extracellular]. antiport: H+ vs oxaloacetate [e]<=>[c], encoded by KLMA_30093.
- H+ [cytoplasm] + oxaloacetate [extracellular] → oxaloacetate [cytoplasm] + H+ [extracellular]. antiport: H+ vs oxaloacetate [e]<=>[c], encoded by KLMA_60041.
- oxaloacetate [cytoplasm] + H+ [extracellular] → H+ [cytoplasm] + oxaloacetate [extracellular]. antiport: H+ vs oxaloacetate [e]<=>[c], encoded by KLMA_20795.
- H+ [cytoplasm] + oxaloacetate [extracellular] → oxaloacetate [cytoplasm] + H+ [extracellular]. antiport: H+ vs oxaloacetate [e]<=>[c], encoded by KLMA_30093.
- oxaloacetate [cytoplasm] + H+ [extracellular] → H+ [cytoplasm] + oxaloacetate [extracellular]. antiport: H+ vs oxaloacetate [e]<=>[c], encoded by KLMA_20485.
- H+ [cytoplasm] + oxaloacetate [extracellular] → oxaloacetate [cytoplasm] + H+ [extracellular]. antiport: H+ vs oxaloacetate [e]<=>[c], encoded by KLMA_20795.
- oxaloacetate [cytoplasm] + H+ [extracellular] → H+ [cytoplasm] + oxaloacetate [extracellular]. antiport: H+ vs oxaloacetate [e]<=>[c], encoded by KLMA_50433.
- H+ [cytoplasm] + oxaloacetate [extracellular] → oxaloacetate [cytoplasm] + H+ [extracellular]. antiport: H+ vs oxaloacetate [e]<=>[c], encoded by KLMA_20485.
- oxaloacetate [cytoplasm] + H+ [extracellular] → H+ [cytoplasm] + oxaloacetate [extracellular]. antiport: H+ vs oxaloacetate [e]<=>[c], encoded by KLMA_80068.
- H+ [cytoplasm] + oxaloacetate [extracellular] → oxaloacetate [cytoplasm] + H+ [extracellular]. antiport: H+ vs oxaloacetate [e]<=>[c], encoded by KLMA_50433.
- oxaloacetate [cytoplasm] → oxaloacetate [extracellular]. diffusion: oxaloacetate [e]<=>[c], encoded by KLMA_20691.
- H+ [cytoplasm] + oxaloacetate [extracellular] → oxaloacetate [cytoplasm] + H+ [extracellular]. antiport: H+ vs oxaloacetate [e]<=>[c], encoded by KLMA_80068.
- oxaloacetate [cytoplasm] → oxaloacetate [extracellular]. diffusion: oxaloacetate [e]<=>[c], encoded by KLMA_60040.
- oxaloacetate [extracellular] → oxaloacetate [cytoplasm]. diffusion: oxaloacetate [e]<=>[c], encoded by KLMA_20691.
- oxaloacetate [cytoplasm] → oxaloacetate [extracellular]. diffusion: oxaloacetate [e]<=>[c], encoded by KLMA_20459.
- oxaloacetate [extracellular] → oxaloacetate [cytoplasm]. diffusion: oxaloacetate [e]<=>[c], encoded by KLMA_60040.
- oxaloacetate [cytoplasm] → oxaloacetate [extracellular]. diffusion: oxaloacetate [e]<=>[c], encoded by KLMA_80367.
- oxaloacetate [extracellular] → oxaloacetate [cytoplasm]. diffusion: oxaloacetate [e]<=>[c], encoded by KLMA_20459.
- oxaloacetate [cytoplasm] → oxaloacetate [extracellular]. diffusion: oxaloacetate [e]<=>[c], encoded by KLMA_50592.
- oxaloacetate [extracellular] → oxaloacetate [cytoplasm]. diffusion: oxaloacetate [e]<=>[c], encoded by KLMA_80367.
- oxaloacetate [cytoplasm] → oxaloacetate [extracellular]. diffusion: oxaloacetate [e]<=>[c], encoded by KLMA_10712.
- oxaloacetate [extracellular] → oxaloacetate [cytoplasm]. diffusion: oxaloacetate [e]<=>[c], encoded by KLMA_50592.
- oxaloacetate [cytoplasm] → oxaloacetate [extracellular]. diffusion: oxaloacetate [e]<=>[c], encoded by KLMA_50274.
- oxaloacetate [extracellular] → oxaloacetate [cytoplasm]. diffusion: oxaloacetate [e]<=>[c], encoded by KLMA_10712.
- oxaloacetate [extracellular] → oxaloacetate [cytoplasm]. diffusion: oxaloacetate [e]<=>[c], encoded by KLMA_50274.
- H+ [cytoplasm] + succinate [extracellular] → succinate [cytoplasm] + H+ [extracellular]. antiport: H+ vs succinate [e]<=>[c], encoded by KLMA_80071.
- succinate [cytoplasm] + H+ [extracellular] → H+ [cytoplasm] + succinate [extracellular]. antiport: H+ vs succinate [e]<=>[c], encoded by KLMA_80071.
- H+ [cytoplasm] + succinate [extracellular] → succinate [cytoplasm] + H+ [extracellular]. antiport: H+ vs succinate [e]<=>[c], encoded by KLMA_10009.
- succinate [cytoplasm] + H+ [extracellular] → H+ [cytoplasm] + succinate [extracellular]. antiport: H+ vs succinate [e]<=>[c], encoded by KLMA_10009.
- H+ [cytoplasm] + succinate [extracellular] → succinate [cytoplasm] + H+ [extracellular]. antiport: H+ vs succinate [e]<=>[c], encoded by KLMA_30001.
- succinate [cytoplasm] + H+ [extracellular] → H+ [cytoplasm] + succinate [extracellular]. antiport: H+ vs succinate [e]<=>[c], encoded by KLMA_30001.
- H+ [cytoplasm] + succinate [extracellular] → succinate [cytoplasm] + H+ [extracellular]. antiport: H+ vs succinate [e]<=>[c], encoded by KLMA_50001.
- succinate [cytoplasm] + H+ [extracellular] → H+ [cytoplasm] + succinate [extracellular]. antiport: H+ vs succinate [e]<=>[c], encoded by KLMA_50001.
- H+ [cytoplasm] + succinate [extracellular] → succinate [cytoplasm] + H+ [extracellular]. antiport: H+ vs succinate [e]<=>[c], encoded by KLMA_50327.
- succinate [cytoplasm] + H+ [extracellular] → H+ [cytoplasm] + succinate [extracellular]. antiport: H+ vs succinate [e]<=>[c], encoded by KLMA_50327.
- H+ [cytoplasm] + succinate [extracellular] → succinate [cytoplasm] + H+ [extracellular]. antiport: H+ vs succinate [e]<=>[c], encoded by KLMA_60558.
- succinate [cytoplasm] + H+ [extracellular] → H+ [cytoplasm] + succinate [extracellular]. antiport: H+ vs succinate [e]<=>[c], encoded by KLMA_60558.
- H+ [cytoplasm] + succinate [extracellular] → succinate [cytoplasm] + H+ [extracellular]. antiport: H+ vs succinate [e]<=>[c], encoded by KLMA_70001.
- succinate [cytoplasm] + H+ [extracellular] → H+ [cytoplasm] + succinate [extracellular]. antiport: H+ vs succinate [e]<=>[c], encoded by KLMA_70001.
- H+ [cytoplasm] + succinate [extracellular] → succinate [cytoplasm] + H+ [extracellular]. antiport: H+ vs succinate [e]<=>[c], encoded by KLMA_30093.
- succinate [cytoplasm] + H+ [extracellular] → H+ [cytoplasm] + succinate [extracellular]. antiport: H+ vs succinate [e]<=>[c], encoded by KLMA_30093.
- H+ [cytoplasm] + succinate [extracellular] → succinate [cytoplasm] + H+ [extracellular]. antiport: H+ vs succinate [e]<=>[c], encoded by KLMA_20795.
- succinate [cytoplasm] + H+ [extracellular] → H+ [cytoplasm] + succinate [extracellular]. antiport: H+ vs succinate [e]<=>[c], encoded by KLMA_20795.
- H+ [cytoplasm] + succinate [extracellular] → succinate [cytoplasm] + H+ [extracellular]. antiport: H+ vs succinate [e]<=>[c], encoded by KLMA_50233.
- succinate [cytoplasm] + H+ [extracellular] → H+ [cytoplasm] + succinate [extracellular]. antiport: H+ vs succinate [e]<=>[c], encoded by KLMA_50233.
- H+ [cytoplasm] + succinate [extracellular] → succinate [cytoplasm] + H+ [extracellular]. antiport: H+ vs succinate [e]<=>[c], encoded by KLMA_70354.
- succinate [cytoplasm] + H+ [extracellular] → H+ [cytoplasm] + succinate [extracellular]. antiport: H+ vs succinate [e]<=>[c], encoded by KLMA_70354.
- H+ [cytoplasm] + succinate [extracellular] → succinate [cytoplasm] + H+ [extracellular]. antiport: H+ vs succinate [e]<=>[c], encoded by KLMA_30276.
- succinate [cytoplasm] + H+ [extracellular] → H+ [cytoplasm] + succinate [extracellular]. antiport: H+ vs succinate [e]<=>[c], encoded by KLMA_30276.
- H+ [cytoplasm] + succinate [extracellular] → succinate [cytoplasm] + H+ [extracellular]. antiport: H+ vs succinate [e]<=>[c], encoded by KLMA_50433.
- succinate [cytoplasm] + H+ [extracellular] → H+ [cytoplasm] + succinate [extracellular]. antiport: H+ vs succinate [e]<=>[c], encoded by KLMA_50433.
- H+ [cytoplasm] + succinate [extracellular] → succinate [cytoplasm] + H+ [extracellular]. antiport: H+ vs succinate [e]<=>[c], encoded by KLMA_40096.
- succinate [cytoplasm] + H+ [extracellular] → H+ [cytoplasm] + succinate [extracellular]. antiport: H+ vs succinate [e]<=>[c], encoded by KLMA_40096.
- H+ [cytoplasm] + succinate [extracellular] → succinate [cytoplasm] + H+ [extracellular]. antiport: H+ vs succinate [e]<=>[c], encoded by KLMA_20544.
- succinate [cytoplasm] + H+ [extracellular] → H+ [cytoplasm] + succinate [extracellular]. antiport: H+ vs succinate [e]<=>[c], encoded by KLMA_20544.
- H+ [cytoplasm] + succinate [extracellular] → succinate [cytoplasm] + H+ [extracellular]. antiport: H+ vs succinate [e]<=>[c], encoded by KLMA_20151.
- succinate [cytoplasm] + H+ [extracellular] → H+ [cytoplasm] + succinate [extracellular]. antiport: H+ vs succinate [e]<=>[c], encoded by KLMA_20151.
- H+ [cytoplasm] + succinate [extracellular] → succinate [cytoplasm] + H+ [extracellular]. antiport: H+ vs succinate [e]<=>[c], encoded by KLMA_40084.
- succinate [cytoplasm] + H+ [extracellular] → H+ [cytoplasm] + succinate [extracellular]. antiport: H+ vs succinate [e]<=>[c], encoded by KLMA_40084.
- H+ [cytoplasm] + succinate [extracellular] → succinate [cytoplasm] + H+ [extracellular]. antiport: H+ vs succinate [e]<=>[c], encoded by KLMA_50139.
- succinate [cytoplasm] + H+ [extracellular] → H+ [cytoplasm] + succinate [extracellular]. antiport: H+ vs succinate [e]<=>[c], encoded by KLMA_50139.
- H+ [cytoplasm] + succinate [extracellular] → succinate [cytoplasm] + H+ [extracellular]. antiport: H+ vs succinate [e]<=>[c], encoded by KLMA_80068.
- succinate [cytoplasm] + H+ [extracellular] → H+ [cytoplasm] + succinate [extracellular]. antiport: H+ vs succinate [e]<=>[c], encoded by KLMA_80068.
- H+ [cytoplasm] + succinate [extracellular] → succinate [cytoplasm] + H+ [extracellular]. antiport: H+ vs succinate [e]<=>[c], encoded by KLMA_80174.
- succinate [cytoplasm] + H+ [extracellular] → H+ [cytoplasm] + succinate [extracellular]. antiport: H+ vs succinate [e]<=>[c], encoded by KLMA_80174.
- H+ [cytoplasm] + succinate [extracellular] → succinate [cytoplasm] + H+ [extracellular]. antiport: H+ vs succinate [e]<=>[c], encoded by KLMA_10519.
- succinate [cytoplasm] + H+ [extracellular] → H+ [cytoplasm] + succinate [extracellular]. antiport: H+ vs succinate [e]<=>[c], encoded by KLMA_10519.
- H+ [cytoplasm] + succinate [extracellular] → succinate [cytoplasm] + H+ [extracellular]. antiport: H+ vs succinate [e]<=>[c], encoded by KLMA_10008.
- succinate [cytoplasm] + H+ [extracellular] → H+ [cytoplasm] + succinate [extracellular]. antiport: H+ vs succinate [e]<=>[c], encoded by KLMA_10008.
- H+ [cytoplasm] + succinate [extracellular] → succinate [cytoplasm] + H+ [extracellular]. antiport: H+ vs succinate [e]<=>[c], encoded by KLMA_10010.
- succinate [cytoplasm] + H+ [extracellular] → H+ [cytoplasm] + succinate [extracellular]. antiport: H+ vs succinate [e]<=>[c], encoded by KLMA_10010.
- H+ [cytoplasm] + succinate [extracellular] → succinate [cytoplasm] + H+ [extracellular]. antiport: H+ vs succinate [e]<=>[c], encoded by KLMA_40087.
- succinate [cytoplasm] + H+ [extracellular] → H+ [cytoplasm] + succinate [extracellular]. antiport: H+ vs succinate [e]<=>[c], encoded by KLMA_40087.
- H+ [cytoplasm] + succinate [extracellular] → succinate [cytoplasm] + H+ [extracellular]. antiport: H+ vs succinate [e]<=>[c], encoded by KLMA_10789.
- succinate [cytoplasm] + H+ [extracellular] → H+ [cytoplasm] + succinate [extracellular]. antiport: H+ vs succinate [e]<=>[c], encoded by KLMA_10789.
- H+ [cytoplasm] + succinate [extracellular] → succinate [cytoplasm] + H+ [extracellular]. antiport: H+ vs succinate [e]<=>[c], encoded by KLMA_60531.
- succinate [cytoplasm] + H+ [extracellular] → H+ [cytoplasm] + succinate [extracellular]. antiport: H+ vs succinate [e]<=>[c], encoded by KLMA_60531.
- H+ [cytoplasm] + succinate [extracellular] → succinate [cytoplasm] + H+ [extracellular]. antiport: H+ vs succinate [e]<=>[c], encoded by KLMA_40627.
- succinate [cytoplasm] + H+ [extracellular] → H+ [cytoplasm] + succinate [extracellular]. antiport: H+ vs succinate [e]<=>[c], encoded by KLMA_40627.
- H+ [cytoplasm] + isocitrate [cytoplasm] + succinate [extracellular] → succinate [cytoplasm] + H+ [extracellular] + isocitrate [extracellular]. antiport: H+, isocitrate vs succinate [e]<=>[c], encoded by KLMA_80068.
- succinate [cytoplasm] + H+ [extracellular] + isocitrate [extracellular] → H+ [cytoplasm] + isocitrate [cytoplasm] + succinate [extracellular]. antiport: H+, isocitrate vs succinate [e]<=>[c], encoded by KLMA_80068.
- H+ [cytoplasm] + isocitrate [cytoplasm] + phosphoenolpyruvate [extracellular] → phosphoenolpyruvate [cytoplasm] + H+ [extracellular] + isocitrate [extracellular]. antiport: H+, isocitrate vs phosphoenolpyruvate [e]<=>[c], encoded by KLMA_70354.
- phosphoenolpyruvate [cytoplasm] + H+ [extracellular] + isocitrate [extracellular] → H+ [cytoplasm] + isocitrate [cytoplasm] + phosphoenolpyruvate [extracellular]. antiport: H+, isocitrate vs phosphoenolpyruvate [e]<=>[c], encoded by KLMA_70354.
- H+ [cytoplasm] + isocitrate [cytoplasm] + phosphoenolpyruvate [extracellular] → phosphoenolpyruvate [cytoplasm] + H+ [extracellular] + isocitrate [extracellular]. antiport: H+, isocitrate vs phosphoenolpyruvate [e]<=>[c], encoded by KLMA_60531.
- phosphoenolpyruvate [cytoplasm] + H+ [extracellular] + isocitrate [extracellular] → H+ [cytoplasm] + isocitrate [cytoplasm] + phosphoenolpyruvate [extracellular]. antiport: H+, isocitrate vs phosphoenolpyruvate [e]<=>[c], encoded by KLMA_60531.
- H+ [cytoplasm] + isocitrate [cytoplasm] + phosphoenolpyruvate [extracellular] → phosphoenolpyruvate [cytoplasm] + H+ [extracellular] + isocitrate [extracellular]. antiport: H+, isocitrate vs phosphoenolpyruvate [e]<=>[c], encoded by KLMA_80106.
- phosphoenolpyruvate [cytoplasm] + H+ [extracellular] + isocitrate [extracellular] → H+ [cytoplasm] + isocitrate [cytoplasm] + phosphoenolpyruvate [extracellular]. antiport: H+, isocitrate vs phosphoenolpyruvate [e]<=>[c], encoded by KLMA_80106.
- H+ [cytoplasm] + isocitrate [cytoplasm] + phosphoenolpyruvate [extracellular] → phosphoenolpyruvate [cytoplasm] + H+ [extracellular] + isocitrate [extracellular]. antiport: H+, isocitrate vs phosphoenolpyruvate [e]<=>[c], encoded by KLMA_60041.
- phosphoenolpyruvate [cytoplasm] + H+ [extracellular] + isocitrate [extracellular] → H+ [cytoplasm] + isocitrate [cytoplasm] + phosphoenolpyruvate [extracellular]. antiport: H+, isocitrate vs phosphoenolpyruvate [e]<=>[c], encoded by KLMA_60041.
- H+ [cytoplasm] + isocitrate [cytoplasm] + phosphoenolpyruvate [extracellular] → phosphoenolpyruvate [cytoplasm] + H+ [extracellular] + isocitrate [extracellular]. antiport: H+, isocitrate vs phosphoenolpyruvate [e]<=>[c], encoded by KLMA_30093.
- phosphoenolpyruvate [cytoplasm] + H+ [extracellular] + isocitrate [extracellular] → H+ [cytoplasm] + isocitrate [cytoplasm] + phosphoenolpyruvate [extracellular]. antiport: H+, isocitrate vs phosphoenolpyruvate [e]<=>[c], encoded by KLMA_30093.
- H+ [cytoplasm] + isocitrate [cytoplasm] + phosphoenolpyruvate [extracellular] → phosphoenolpyruvate [cytoplasm] + H+ [extracellular] + isocitrate [extracellular]. antiport: H+, isocitrate vs phosphoenolpyruvate [e]<=>[c], encoded by KLMA_20795.
- phosphoenolpyruvate [cytoplasm] + H+ [extracellular] + isocitrate [extracellular] → H+ [cytoplasm] + isocitrate [cytoplasm] + phosphoenolpyruvate [extracellular]. antiport: H+, isocitrate vs phosphoenolpyruvate [e]<=>[c], encoded by KLMA_20795.
- H+ [cytoplasm] + isocitrate [cytoplasm] + phosphoenolpyruvate [extracellular] → phosphoenolpyruvate [cytoplasm] + H+ [extracellular] + isocitrate [extracellular]. antiport: H+, isocitrate vs phosphoenolpyruvate [e]<=>[c], encoded by KLMA_20485.
- phosphoenolpyruvate [cytoplasm] + H+ [extracellular] + isocitrate [extracellular] → H+ [cytoplasm] + isocitrate [cytoplasm] + phosphoenolpyruvate [extracellular]. antiport: H+, isocitrate vs phosphoenolpyruvate [e]<=>[c], encoded by KLMA_20485.
- H+ [cytoplasm] + isocitrate [cytoplasm] + phosphoenolpyruvate [extracellular] → phosphoenolpyruvate [cytoplasm] + H+ [extracellular] + isocitrate [extracellular]. antiport: H+, isocitrate vs phosphoenolpyruvate [e]<=>[c], encoded by KLMA_20592.
- phosphoenolpyruvate [cytoplasm] + H+ [extracellular] + isocitrate [extracellular] → H+ [cytoplasm] + isocitrate [cytoplasm] + phosphoenolpyruvate [extracellular]. antiport: H+, isocitrate vs phosphoenolpyruvate [e]<=>[c], encoded by KLMA_20592.
- H+ [cytoplasm] + isocitrate [cytoplasm] + phosphoenolpyruvate [extracellular] → phosphoenolpyruvate [cytoplasm] + H+ [extracellular] + isocitrate [extracellular]. antiport: H+, isocitrate vs phosphoenolpyruvate [e]<=>[c], encoded by KLMA_50433.
- phosphoenolpyruvate [cytoplasm] + H+ [extracellular] + isocitrate [extracellular] → H+ [cytoplasm] + isocitrate [cytoplasm] + phosphoenolpyruvate [extracellular]. antiport: H+, isocitrate vs phosphoenolpyruvate [e]<=>[c], encoded by KLMA_50433.
- H+ [cytoplasm] + isocitrate [cytoplasm] + succinate [extracellular] → succinate [cytoplasm] + H+ [extracellular] + isocitrate [extracellular]. antiport: H+, isocitrate vs succinate [e]<=>[c], encoded by KLMA_70354.
- succinate [cytoplasm] + H+ [extracellular] + isocitrate [extracellular] → H+ [cytoplasm] + isocitrate [cytoplasm] + succinate [extracellular]. antiport: H+, isocitrate vs succinate [e]<=>[c], encoded by KLMA_70354.
- H+ [cytoplasm] + isocitrate [cytoplasm] + succinate [extracellular] → succinate [cytoplasm] + H+ [extracellular] + isocitrate [extracellular]. antiport: H+, isocitrate vs succinate [e]<=>[c], encoded by KLMA_60531.
- succinate [cytoplasm] + H+ [extracellular] + isocitrate [extracellular] → H+ [cytoplasm] + isocitrate [cytoplasm] + succinate [extracellular]. antiport: H+, isocitrate vs succinate [e]<=>[c], encoded by KLMA_60531.
- H+ [cytoplasm] + isocitrate [cytoplasm] + succinate [extracellular] → succinate [cytoplasm] + H+ [extracellular] + isocitrate [extracellular]. antiport: H+, isocitrate vs succinate [e]<=>[c], encoded by KLMA_80106.
- succinate [cytoplasm] + H+ [extracellular] + isocitrate [extracellular] → H+ [cytoplasm] + isocitrate [cytoplasm] + succinate [extracellular]. antiport: H+, isocitrate vs succinate [e]<=>[c], encoded by KLMA_80106.
- H+ [cytoplasm] + isocitrate [cytoplasm] + succinate [extracellular] → succinate [cytoplasm] + H+ [extracellular] + isocitrate [extracellular]. antiport: H+, isocitrate vs succinate [e]<=>[c], encoded by KLMA_60041.
- succinate [cytoplasm] + H+ [extracellular] + isocitrate [extracellular] → H+ [cytoplasm] + isocitrate [cytoplasm] + succinate [extracellular]. antiport: H+, isocitrate vs succinate [e]<=>[c], encoded by KLMA_60041.
- H+ [cytoplasm] + isocitrate [cytoplasm] + succinate [extracellular] → succinate [cytoplasm] + H+ [extracellular] + isocitrate [extracellular]. antiport: H+, isocitrate vs succinate [e]<=>[c], encoded by KLMA_30093.
- succinate [cytoplasm] + H+ [extracellular] + isocitrate [extracellular] → H+ [cytoplasm] + isocitrate [cytoplasm] + succinate [extracellular]. antiport: H+, isocitrate vs succinate [e]<=>[c], encoded by KLMA_30093.
- H+ [cytoplasm] + isocitrate [cytoplasm] + succinate [extracellular] → succinate [cytoplasm] + H+ [extracellular] + isocitrate [extracellular]. antiport: H+, isocitrate vs succinate [e]<=>[c], encoded by KLMA_20795.
- succinate [cytoplasm] + H+ [extracellular] + isocitrate [extracellular] → H+ [cytoplasm] + isocitrate [cytoplasm] + succinate [extracellular]. antiport: H+, isocitrate vs succinate [e]<=>[c], encoded by KLMA_20795.
- H+ [cytoplasm] + isocitrate [cytoplasm] + succinate [extracellular] → succinate [cytoplasm] + H+ [extracellular] + isocitrate [extracellular]. antiport: H+, isocitrate vs succinate [e]<=>[c], encoded by KLMA_20485.
- succinate [cytoplasm] + H+ [extracellular] + isocitrate [extracellular] → H+ [cytoplasm] + isocitrate [cytoplasm] + succinate [extracellular]. antiport: H+, isocitrate vs succinate [e]<=>[c], encoded by KLMA_20485.
- H+ [cytoplasm] + isocitrate [cytoplasm] + succinate [extracellular] → succinate [cytoplasm] + H+ [extracellular] + isocitrate [extracellular]. antiport: H+, isocitrate vs succinate [e]<=>[c], encoded by KLMA_20592.
- succinate [cytoplasm] + H+ [extracellular] + isocitrate [extracellular] → H+ [cytoplasm] + isocitrate [cytoplasm] + succinate [extracellular]. antiport: H+, isocitrate vs succinate [e]<=>[c], encoded by KLMA_20592.
- H+ [cytoplasm] + isocitrate [cytoplasm] + succinate [extracellular] → succinate [cytoplasm] + H+ [extracellular] + isocitrate [extracellular]. antiport: H+, isocitrate vs succinate [e]<=>[c], encoded by KLMA_50433.